Fatty acid biosynthesis - Francisella hispaniensis FSC454
KEGG pathway fhi00061
Organism: Francisella hispaniensis FSC454 (Prokaryotes > Bacteria > other Gammaproteobacteria > Francisella)
Derived from the reference map by orthology, which does not show that the pathway is active here.
Class: Metabolism > Lipid metabolism

Fatty acid biosynthesis, initiation (module M00082, complete in this genome)
1. Acetyl-CoA <=> Malonyl-CoA. ATP + Acetyl-CoA + HCO3- <=> ADP + Orthophosphate + Malonyl-CoA (R00742, EC 6.4.1.2). Catalysed by acetyl-CoA carboxylase, biotin carboxylase subunit: FSC454_02510; acetyl-CoA carboxylase carboxyl transferase subunit alpha: FSC454_07770; acetyl-CoA carboxylase carboxyl transferase subunit beta: FSC454_01280; acetyl-CoA carboxylase biotin carboxyl carrier protein: FSC454_02505.
2. Malonyl-CoA => Malonyl-[acyl-carrier protein]. Malonyl-CoA + Acyl-carrier protein <=> CoA + Malonyl-[acyl-carrier protein] (R01626, EC 2.3.1.39). Catalysed by [acyl-carrier-protein] S-malonyltransferase: FSC454_03210.
3. From the substrate of step 1: Acetyl-CoA => Acetyl-[acyl-carrier protein]. Reaction R01624. No gene is listed for this step.
4. Acetyl-[acyl-carrier protein] + Malonyl-[acyl-carrier protein] => Acetoacetyl-[acp]. Acetyl-[acyl-carrier protein] + Malonyl-[acyl-carrier protein] <=> Acetoacetyl-[acp] + CO2 + Acyl-carrier protein (R04355, EC 2.3.1.179). Catalysed by 3-oxoacyl-[acyl-carrier-protein] synthase II: FSC454_03195.
Alternative to steps 3-4: Acetyl-CoA + Malonyl-[acyl-carrier protein] => Acetoacetyl-[acp]. Acetyl-CoA + Malonyl-[acyl-carrier protein] <=> Acetoacetyl-[acp] + CoA + CO2 (R10707, EC 2.3.1.180). Catalysed by 3-oxoacyl-[acyl-carrier-protein] synthase III: FSC454_03215.

Further reactions
Acetoacetyl-[acp] <=> (3R)-3-Hydroxybutanoyl-[acyl-carrier protein]. (3R)-3-Hydroxybutanoyl-[acyl-carrier protein] + NADP+ <=> Acetoacetyl-[acp] + NADPH + H+ (R04533, EC 1.1.1.100). Catalysed by 3-oxoacyl-[acyl-carrier protein] reductase: fabG (FSC454_03205).
But-2-enoyl-[acyl-carrier protein] <=> Butyryl-[acp]. Butyryl-[acp] + NAD+ <=> But-2-enoyl-[acyl-carrier protein] + NADH + H+ (R04429, EC 1.3.1.9). Catalysed by enoyl-[acyl-carrier protein] reductase I: FSC454_03805.
But-2-enoyl-[acyl-carrier protein] <=> Butyryl-[acp]. Butyryl-[acp] + NADP+ <=> But-2-enoyl-[acyl-carrier protein] + NADPH + H+ (R04430, EC 1.3.1.10). Catalysed by enoyl-[acyl-carrier protein] reductase I: FSC454_03805.
Butyryl-[acp] + Malonyl-[acyl-carrier protein] => 3-Oxohexanoyl-[acp]. Butyryl-[acp] + Malonyl-[acyl-carrier protein] <=> 3-Oxohexanoyl-[acp] + CO2 + Acyl-carrier protein (R04952, EC 2.3.1.179). Catalysed by 3-oxoacyl-[acyl-carrier-protein] synthase II: FSC454_03195.
3-Oxohexanoyl-[acp] <=> (3R)-3-Hydroxyhexanoyl-[acyl-carrier protein]. (3R)-3-Hydroxyhexanoyl-[acyl-carrier protein] + NADP+ <=> 3-Oxohexanoyl-[acp] + NADPH + H+ (R04953, EC 1.1.1.100). Catalysed by 3-oxoacyl-[acyl-carrier protein] reductase: fabG.
trans-Hex-2-enoyl-[acp] <=> Hexanoyl-[acp]. Hexanoyl-[acp] + NAD+ <=> trans-Hex-2-enoyl-[acp] + NADH + H+ (R04955, EC 1.3.1.9). Catalysed by enoyl-[acyl-carrier protein] reductase I: FSC454_03805.
trans-Hex-2-enoyl-[acp] <=> Hexanoyl-[acp]. Hexanoyl-[acp] + NADP+ <=> trans-Hex-2-enoyl-[acp] + NADPH + H+ (R04956, EC 1.3.1.10). Catalysed by enoyl-[acyl-carrier protein] reductase I: FSC454_03805.
Hexanoyl-[acp] + Malonyl-[acyl-carrier protein] => 3-Oxooctanoyl-[acp]. Hexanoyl-[acp] + Malonyl-[acyl-carrier protein] <=> 3-Oxooctanoyl-[acp] + CO2 + Acyl-carrier protein (R04957, EC 2.3.1.179). Catalysed by 3-oxoacyl-[acyl-carrier-protein] synthase II: FSC454_03195.
3-Oxooctanoyl-[acp] <=> (3R)-3-Hydroxyoctanoyl-[acyl-carrier protein]. (3R)-3-Hydroxyoctanoyl-[acyl-carrier protein] + NADP+ <=> 3-Oxooctanoyl-[acp] + NADPH + H+ (R04536, EC 1.1.1.100). Catalysed by 3-oxoacyl-[acyl-carrier protein] reductase: fabG.
trans-Oct-2-enoyl-[acp] <=> Octanoyl-[acp]. Octanoyl-[acp] + NAD+ <=> trans-Oct-2-enoyl-[acp] + NADH + H+ (R04958, EC 1.3.1.9). Catalysed by enoyl-[acyl-carrier protein] reductase I: FSC454_03805.
trans-Oct-2-enoyl-[acp] <=> Octanoyl-[acp]. Octanoyl-[acp] + NADP+ <=> trans-Oct-2-enoyl-[acp] + NADPH + H+ (R04959, EC 1.3.1.10). Catalysed by enoyl-[acyl-carrier protein] reductase I: FSC454_03805.
Octanoyl-[acp] + Malonyl-[acyl-carrier protein] => 3-Oxodecanoyl-[acp]. Octanoyl-[acp] + Malonyl-[acyl-carrier protein] <=> 3-Oxodecanoyl-[acp] + CO2 + Acyl-carrier protein (R04960, EC 2.3.1.179). Catalysed by 3-oxoacyl-[acyl-carrier-protein] synthase II: FSC454_03195.
3-Oxodecanoyl-[acp] <=> (3R)-3-Hydroxydecanoyl-[acyl-carrier protein]. (3R)-3-Hydroxydecanoyl-[acyl-carrier protein] + NADP+ <=> 3-Oxodecanoyl-[acp] + NADPH (R04534, EC 1.1.1.100). Catalysed by 3-oxoacyl-[acyl-carrier protein] reductase: fabG.
trans-Dec-2-enoyl-[acp] <=> Decanoyl-[acp]. Decanoyl-[acp] + NAD+ <=> trans-Dec-2-enoyl-[acp] + NADH + H+ (R04961, EC 1.3.1.9). Catalysed by enoyl-[acyl-carrier protein] reductase I: FSC454_03805.
trans-Dec-2-enoyl-[acp] <=> Decanoyl-[acp]. Decanoyl-[acp] + NADP+ <=> trans-Dec-2-enoyl-[acp] + NADPH + H+ (R04962, EC 1.3.1.10). Catalysed by enoyl-[acyl-carrier protein] reductase I: FSC454_03805.
Decanoyl-[acp] + Malonyl-[acyl-carrier protein] => 3-Oxododecanoyl-[acp]. Decanoyl-[acp] + Malonyl-[acyl-carrier protein] <=> 3-Oxododecanoyl-[acp] + CO2 + Acyl-carrier protein (R04963, EC 2.3.1.179). Catalysed by 3-oxoacyl-[acyl-carrier-protein] synthase II: FSC454_03195.
3-Oxododecanoyl-[acp] <=> (3R)-3-Hydroxydodecanoyl-[acyl-carrier protein]. (3R)-3-Hydroxydodecanoyl-[acyl-carrier protein] + NADP+ <=> 3-Oxododecanoyl-[acp] + NADPH + H+ (R04964, EC 1.1.1.100). Catalysed by 3-oxoacyl-[acyl-carrier protein] reductase: fabG.
trans-Dodec-2-enoyl-[acp] <=> Dodecanoyl-[acyl-carrier protein]. Dodecanoyl-[acyl-carrier protein] + NAD+ <=> trans-Dodec-2-enoyl-[acp] + NADH + H+ (R04724, EC 1.3.1.9). Catalysed by enoyl-[acyl-carrier protein] reductase I: FSC454_03805.
trans-Dodec-2-enoyl-[acp] <=> Dodecanoyl-[acyl-carrier protein]. Dodecanoyl-[acyl-carrier protein] + NADP+ <=> trans-Dodec-2-enoyl-[acp] + NADPH + H+ (R04725, EC 1.3.1.10). Catalysed by enoyl-[acyl-carrier protein] reductase I: FSC454_03805.
Dodecanoyl-[acyl-carrier protein] + Malonyl-[acyl-carrier protein] => 3-Oxotetradecanoyl-[acp]. Dodecanoyl-[acyl-carrier protein] + Malonyl-[acyl-carrier protein] <=> 3-Oxotetradecanoyl-[acp] + CO2 + Acyl-carrier protein (R04726, EC 2.3.1.179). Catalysed by 3-oxoacyl-[acyl-carrier-protein] synthase II: FSC454_03195.
3-Oxotetradecanoyl-[acp] <=> (3R)-3-Hydroxytetradecanoyl-[acyl-carrier protein]. (3R)-3-Hydroxytetradecanoyl-[acyl-carrier protein] + NADP+ <=> 3-Oxotetradecanoyl-[acp] + NADPH + H+ (R04566, EC 1.1.1.100). Catalysed by 3-oxoacyl-[acyl-carrier protein] reductase: fabG.
trans-Tetradec-2-enoyl-[acp] <=> Tetradecanoyl-[acp]. Tetradecanoyl-[acp] + NAD+ <=> trans-Tetradec-2-enoyl-[acp] + NADH + H+ (R04966, EC 1.3.1.9). Catalysed by enoyl-[acyl-carrier protein] reductase I: FSC454_03805.
trans-Tetradec-2-enoyl-[acp] <=> Tetradecanoyl-[acp]. Tetradecanoyl-[acp] + NADP+ <=> trans-Tetradec-2-enoyl-[acp] + NADPH + H+ (R04967, EC 1.3.1.10). Catalysed by enoyl-[acyl-carrier protein] reductase I: FSC454_03805.
Tetradecanoyl-[acp] + Malonyl-[acyl-carrier protein] => 3-Oxohexadecanoyl-[acp]. Tetradecanoyl-[acp] + Malonyl-[acyl-carrier protein] <=> 3-Oxohexadecanoyl-[acp] + CO2 + Acyl-carrier protein (R04968, EC 2.3.1.179). Catalysed by 3-oxoacyl-[acyl-carrier-protein] synthase II: FSC454_03195.
3-Oxohexadecanoyl-[acp] <=> (3R)-3-Hydroxypalmitoyl-[acyl-carrier protein]. (3R)-3-Hydroxypalmitoyl-[acyl-carrier protein] + NADP+ <=> 3-Oxohexadecanoyl-[acp] + NADPH + H+ (R04543, EC 1.1.1.100). Catalysed by 3-oxoacyl-[acyl-carrier protein] reductase: fabG.
trans-Hexadec-2-enoyl-[acp] <=> Hexadecanoyl-[acp]. Hexadecanoyl-[acp] + NAD+ <=> trans-Hexadec-2-enoyl-[acp] + NADH + H+ (R04969, EC 1.3.1.9). Catalysed by enoyl-[acyl-carrier protein] reductase I: FSC454_03805.
trans-Hexadec-2-enoyl-[acp] <=> Hexadecanoyl-[acp]. Hexadecanoyl-[acp] + NADP+ <=> trans-Hexadec-2-enoyl-[acp] + NADPH + H+ (R04970, EC 1.3.1.10). Catalysed by enoyl-[acyl-carrier protein] reductase I: FSC454_03805.
Hexadecanoic acid => Palmitoyl-CoA. ATP + Hexadecanoic acid + CoA <=> AMP + Palmitoyl-CoA + Diphosphate (R01280, EC 6.2.1.3). Catalysed by long-chain-fatty-acid---CoA ligase: FSC454_07410, FSC454_03550.
Acyl-[acyl-carrier protein] + Malonyl-[acyl-carrier protein] => 3-Oxoacyl-[acyl-carrier protein]. Acyl-[acyl-carrier protein] + Malonyl-[acyl-carrier protein] <=> 3-Oxoacyl-[acyl-carrier protein] + CO2 + Acyl-carrier protein (R02768, EC 2.3.1.179). Catalysed by 3-oxoacyl-[acyl-carrier-protein] synthase II: FSC454_03195.
3-Oxoacyl-[acyl-carrier protein] <=> (3R)-3-Hydroxyacyl-[acyl-carrier protein]. (3R)-3-Hydroxyacyl-[acyl-carrier protein] + NADP+ <=> 3-Oxoacyl-[acyl-carrier protein] + NADPH + H+ (R02767, EC 1.1.1.100). Catalysed by 3-oxoacyl-[acyl-carrier protein] reductase: fabG.
trans-2,3-Dehydroacyl-[acyl-carrier protein] <=> Acyl-[acyl-carrier protein]. Acyl-[acyl-carrier protein] + NAD+ <=> trans-2,3-Dehydroacyl-[acyl-carrier protein] + NADH + H+ (R01403, EC 1.3.1.9). Catalysed by enoyl-[acyl-carrier protein] reductase I: FSC454_03805.
trans-2,3-Dehydroacyl-[acyl-carrier protein] <=> Acyl-[acyl-carrier protein]. Acyl-[acyl-carrier protein] + NADP+ <=> trans-2,3-Dehydroacyl-[acyl-carrier protein] + NADPH + H+ (R01404, EC 1.3.1.10). Catalysed by enoyl-[acyl-carrier protein] reductase I: FSC454_03805.
Hexadecanoyl-[acp] + Malonyl-[acyl-carrier protein] => 3-Oxostearoyl-[acp]. Hexadecanoyl-[acp] + Malonyl-[acyl-carrier protein] <=> 3-Oxostearoyl-[acp] + Acyl-carrier protein + CO2 (R07762, EC 2.3.1.179). Catalysed by 3-oxoacyl-[acyl-carrier-protein] synthase II: FSC454_03195.
3-Oxostearoyl-[acp] <=> (3R)-3-Hydroxyoctadecanoyl-[acyl-carrier protein]. 3-Oxostearoyl-[acp] + NADPH + H+ <=> (3R)-3-Hydroxyoctadecanoyl-[acyl-carrier protein] + NADP+ (R07763, EC 1.1.1.100). Catalysed by 3-oxoacyl-[acyl-carrier protein] reductase: fabG.
(2E)-Octadecenoyl-[acp] <=> Octadecanoyl-[acyl-carrier protein]. (2E)-Octadecenoyl-[acp] + NADH + H+ <=> Octadecanoyl-[acyl-carrier protein] + NAD+ (R07765, EC 1.3.1.9). Catalysed by enoyl-[acyl-carrier protein] reductase I: FSC454_03805.
Long-chain fatty acid => Long-chain acyl-CoA. ATP + Long-chain fatty acid + CoA <=> AMP + Diphosphate + Long-chain acyl-CoA (R00390, EC 6.2.1.3). Catalysed by long-chain-fatty-acid---CoA ligase: FSC454_07410, FSC454_03550.

Other genes on the map
FSC454_03200: acyl carrier protein [K02078]

Modules complete in this genome
beta-Oxidation, acyl-CoA synthesis (M00086)
Fatty acid biosynthesis, initiation (M00082)
